Path2Models BMID000000141894: Xylene degradation
Organism: Clostridium difficile (strain R20291)
3 reactions and 4 genes.
The model assigns no subsystems; reactions are grouped by the KEGG pathway of their KEGG reaction, so a group may be only a fragment of its pathway. Arrows are two-way because the pipeline did not curate directions.

- H(+) + NADH(2-) + acetyl-CoA(4-) <-> CoA + acetaldehyde + NAD(+) in the intracellular. acetaldehyde:NAD+ oxidoreductase (CoA-acetylating) (EC 1.2.1.10), encoded by CDR20291_0339 or CDR20291_2231 or CDR20291_2800 or MetaCyc_GJP4_2191_MONOMER.
- 2-Hydroxy-cis-hex-2,4-dienoate + H2O <-> 4-hydroxy-2-oxohexanoate in the intracellular. R05297 (EC 4.2.1.132, 4.2.1.80), no gene assigned.
- pyruvate + propanal <-> 4-hydroxy-2-oxohexanoate in the intracellular. R05298 (EC 4.1.3.-, 4.1.3.39), no gene assigned.